One subsystem of Path2Models BMID000000142585, a genome-scale metabolic model of Mycobacterium tuberculosis CTRI-2: 3 reactions and 2 genes.
The model assigns no subsystems; reactions are grouped by the KEGG pathway of their KEGG reaction, so a group may be only a fragment of its pathway. Arrows are two-way because the pipeline did not curate directions.

- 3-methyl-2-oxobutanoate + L-glutamate ⇌ L-valine zwitterion + 2-oxoglutarate in the intracellular. L-Valine:2-oxoglutarate aminotransferase (EC 2.6.1.42, 2.6.1.6), encoded by MTCTRI2_2245 or MTCTRI2_0344.
- 2-oxoglutarate + L-isoleucine zwitterion ⇌ (S)-3-methyl-2-oxovalerate + L-glutamate in the intracellular. L-Isoleucine:2-oxoglutarate aminotransferase (EC 2.6.1.42, 2.6.1.67), encoded by MTCTRI2_2245.
- 4-methyl-2-oxopentanoate + L-glutamate ⇌ L-leucine zwitterion + 2-oxoglutarate in the intracellular. L-Leucine:2-oxoglutarate aminotransferase (EC 2.6.1.42, 2.6.1.6, 2.6.1.67), encoded by MTCTRI2_2245.

Genes: MTCTRI2_2245, MTCTRI2_0344

Subsystem: Glucosinolate biosynthesis